One subsystem of KBase model GCF_000190575.1, a genome-scale metabolic model of Phocaeicola salanitronis DSM 18170: 3 reactions and 3 genes.
The model file names no subsystems; reactions are grouped by the subsystem or pathway that their identifiers have in BiGG, VMH, KEGG or MetaCyc, so a group may be only a fragment of its pathway.

1. rxn02962, EC 4.99.1.-
   Phosphate + H+ + Aminoethanol -> H2O2 + Ciliatine  (cytosol)

2. (2-Aminoethyl)phosphonate:pyruvate aminotransferase, EC 2.6.1.37
   Pyruvate + Ciliatine <-> L-Alanine + Phosphonoacetaldehyde  (cytosol)
   Genes: BACSA_RS07620

3. 2-Phosphonoacetaldehyde phosphonohydrolase, EC 3.11.1.1
   H2O + Phosphonoacetaldehyde -> Phosphate + H+ + Acetaldehyde  (cytosol)
   Genes: BACSA_RS18925 and BACSA_RS07615

Genes: BACSA_RS18925, BACSA_RS07615, BACSA_RS07620

Subsystem: Phosphonate and phosphinate metabolism